One subsystem of KBase model GCF_000024605.1, a genome-scale metabolic model of Ammonifex degensii KC4: 4 reactions and 4 genes.
The model file names no subsystems; reactions are grouped by the subsystem or pathway that their identifiers have in BiGG, VMH, KEGG or MetaCyc, so a group may be only a fragment of its pathway.

1. dTTP:alpha-D-glucose-1-phosphate thymidylyltransferase, EC 2.7.7.24
   Glucose-1-phosphate + TTP <-> PPi + dTDPglucose  (cytosol)
   Genes: ADEG_RS01310

2. dTDPglucose 4,6-hydro-lyase, EC 4.2.1.46
   dTDPglucose -> H2O + dTDP-4-oxo-6-deoxy-D-glucose  (cytosol)
   Genes: ADEG_RS01320

3. dTDP-4-dehydro-6-deoxy-D-glucose 3,5-epimerase, EC 5.1.3.13
   dTDP-4-oxo-6-deoxy-D-glucose <-> dTDP-4-oxo-L-rhamnose  (cytosol)
   Genes: ADEG_RS01315

4. dTDP-6-deoxy-L-mannose:NADP+ 4-oxidoreductase, EC 1.1.1.133
   NADP + dTDP-rhamnose <-> NADPH + H+ + dTDP-4-oxo-L-rhamnose  (cytosol)
   Genes: ADEG_RS07970

Genes: ADEG_RS01315, ADEG_RS01320, ADEG_RS01310, ADEG_RS07970

Subsystem: Streptomycin biosynthesis